One subsystem of akk_GCF_023516715.1 (Zhangjyfree/fast-mic-manuscript), a genome-scale metabolic model of an organism or community that the file does not name: 8 reactions and 5 genes.

reaction | equation | compartment | EC | gene rule | PMID
L-Asparagine amidohydrolase | H2O + L-Asparagine -> NH3 + L-Aspartate | cytosol | 3.5.1.38, 3.5.1.2 | NZ_JAMGSI010000001_1_1356 | -
L-Aspartate ammonia-lyase | L-Aspartate -> NH3 + Fumarate | cytosol | 3.5.1.38, 3.5.1.2 | NZ_JAMGSI010000001_1_1356 | -
D-Glutamine amidohydrolase | H2O + D-Glutamine -> NH3 + D-Glutamate | cytosol | 3.5.1.38, 3.5.1.2 | NZ_JAMGSI010000001_1_1356 | -
glutamine synthetase, putative | NH3 + ATP + Undecaprenyl-diphospho-N-acetylmuramoyl-(N-acetylglucosamine)-L-alanyl-D-glutamyl-L-lysyl-D-alanyl-D-alanine -> Phosphate + H+ + ADP + Undecaprenyl-diphospho-N-acetylmuramoyl-(N-acetylglucosamine)-L-alanyl-D-glutaminyl-L-lysyl-D-alanyl-D-alanine | cytosol | 6.3.1.2 | NZ_JAMGSI010000002_1_1038 or NZ_JAMGSI010000002_1_37 | -
glutamine synthetase, putative | NH3 + ATP + Undecaprenyl-diphospho-N-acetylmuramoyl--N-acetylglucosamine-L-ala-D-glu-meso-2-6-diaminopimeloyl-D-ala-D-ala -> Phosphate + H+ + ADP + Undecaprenyl-diphospho-N-acetylmuramoyl-(N-acetylglucosamine)-L-alanyl-D-glutaminyl-meso-2,6-diaminopimeloyl-D-alanyl-D-alanine | cytosol | 6.3.1.2 | NZ_JAMGSI010000002_1_1038 or NZ_JAMGSI010000002_1_37 | -
L-Glutamate:NADP+ oxidoreductase (deaminating) | H2O + NADP + L-Glutamate <-> H+ + NH3 + NADPH + 2-Oxoglutarate | cytosol | 1.4.1.3, 1.4.1.4 | NZ_JAMGSI010000002_1_1039 or NZ_JAMGSI010000001_1_721 | -
L-Glutamate:ammonia ligase (ADP-forming) | NH3 + ATP + L-Glutamate -> Phosphate + H+ + ADP + L-Glutamine | cytosol | 6.3.1.2 | NZ_JAMGSI010000002_1_1038 or NZ_JAMGSI010000002_1_37 | -
L-Glutamine amidohydrolase | H2O + L-Glutamine -> NH3 + L-Glutamate | cytosol | 3.5.1.38, 3.5.1.2 | NZ_JAMGSI010000001_1_1356 | -

Subsystem: ammonia assimilation cycle III